Pathway: Starch and sucrose metabolism - Colwellia sp. Arc7-D
KEGG pathway cola00500
Organism: Colwellia sp. Arc7-D (Prokaryotes > Bacteria > other Gammaproteobacteria > Colwellia)
Genes are placed on KEGG's reference pathway by orthology. The organism may not use every step.
Only part of this genome's gene assignments is listed here.
Class: Metabolism > Carbohydrate metabolism

[Reactions]
- D-Glucose 1-phosphate => ADP-glucose. ATP + D-Glucose 1-phosphate <=> Diphosphate + ADP-glucose (R00948, EC 2.7.7.27). Catalysed by glucose-1-phosphate adenylyltransferase: glgC (DBO93_06790).
- Starch => Maltodextrin. Starch + n H2O <=> (n+1) Maltodextrin (R11261, EC 3.2.1.68). Catalysed by isoamylase: glgX (DBO93_06780).
- D-Glucose 1-phosphate => UDP-glucose. UTP + D-Glucose 1-phosphate <=> Diphosphate + UDP-glucose (R00289, EC 2.7.7.9). Catalysed by UTP--glucose-1-phosphate uridylyltransferase: galU (DBO93_03815).
- Starch => D-Glucose 1-phosphate. Starch + Orthophosphate <=> Amylose + D-Glucose 1-phosphate (R02111, EC 2.4.1.1). Catalysed by 4-alpha-glucanotransferase: malQ (DBO93_06770), malQ (DBO93_11520); pullulanase: DBO93_11570.
- Maltose => D-Glucose + Amylose. Amylose + n D-Glucose <=> n Maltose (R05196, EC 2.4.1.25). Catalysed by 4-alpha-glucanotransferase: malQ.
- Sucrose <=> D-Fructose + D-Glucose 1-phosphate. Sucrose + Orthophosphate <=> D-Fructose + D-Glucose 1-phosphate (R00803, EC 2.4.1.7). Catalysed by sucrose phosphorylase: DBO93_01605.

[Modules complete in this genome]
- Glycogen degradation, glycogen => glucose-6P (M00855)
- Glycogen biosynthesis, glucose-1P => glycogen/starch (M00854)
